820.5511 (emmamglass/PATHGENN): genome-scale metabolic model of Bacteroides uniformis
File 820.5511.sbml in the GitHub repository emmamglass/PATHGENN.

The model has 1159 reactions, 1253 metabolites and 1132 genes. Metabolites by compartment: cytosol 1205, extracellular 48.
The model file names no subsystems; reactions are grouped by the subsystem or pathway that their identifiers have in BiGG, VMH, KEGG or MetaCyc, so a group may be only a fragment of its pathway.

Subsystems (reactions, genes):
- Reactions with no subsystem: 101, 214
- Purine metabolism: 67, 98
- Pyrimidine metabolism: 59, 54
- Exchange and demand reactions: 49, 0
- Fatty acid biosynthesis: 43, 21
- Transport: 42, 0
- Porphyrin and chlorophyll metabolism: 31, 36
- Glycolysis / Gluconeogenesis: 27, 51
- Cysteine and methionine metabolism: 24, 39
- Arginine and proline metabolism: 24, 23
- Amino sugar and nucleotide sugar metabolism: 23, 62
- Glycine, serine and threonine metabolism: 22, 27
- Galactose metabolism: 20, 58
- Metabolism of xenobiotics by cytochrome P450: 20, 3
- Lipopolysaccharide biosynthesis: 19, 21
- Starch and sucrose metabolism: 18, 59
- Fructose and mannose metabolism: 18, 33
- Pentose and glucuronate interconversions: 18, 30
- Phenylalanine, tyrosine and tryptophan biosynthesis: 18, 23
- Ubiquinone and other terpenoid-quinone biosynthesis: 17, 22
- Valine, leucine and isoleucine biosynthesis: 17, 14
- Pentose phosphate pathway: 17, 30
- Alanine, aspartate and glutamate metabolism: 17, 35
- One carbon pool by folate: 17, 14
- Glycerophospholipid metabolism: 16, 20
- Folate biosynthesis: 16, 17
- Valine, leucine and isoleucine degradation: 15, 12
- Histidine metabolism: 14, 18
- Lysine biosynthesis: 14, 16
- Pantothenate and CoA biosynthesis: 14, 15
- Nicotinate and nicotinamide metabolism: 14, 18
- Vitamin B6 metabolism: 14, 11
- Pyruvate metabolism: 13, 19
- Terpenoid backbone biosynthesis: 12, 11
- Chlorocyclohexane and chlorobenzene degradation: 10, 4
- Riboflavin metabolism: 10, 11
- Drug metabolism - other enzymes: 10, 15
- Citrate cycle (TCA cycle): 9, 13
- Glyoxylate and dicarboxylate metabolism: 9, 16
- Thiamine metabolism: 8, 19
- Methane metabolism: 8, 15
- Glutathione metabolism: 8, 10
- Streptomycin biosynthesis: 8, 18
- Propanoate metabolism: 8, 8
- Phenylalanine metabolism: 7, 13
- Biotin metabolism: 7, 7
- Fatty acid elongation: 7, 1
- Toluene degradation: 6, 4
- Selenocompound metabolism: 6, 25
- Peptidoglycan biosynthesis: 6, 11
- Chloroalkane and chloroalkene degradation: 6, 9
- Fatty Acid Degradation: 6, 6
- Sphingolipid metabolism: 6, 45
- Inositol phosphate metabolism: 6, 7
- Nitrogen metabolism: 6, 17
- Glycerolipid metabolism: 6, 16
- Glucosinolate biosynthesis: 6, 1
- Taurine and hypotaurine metabolism: 5, 5
- Butanoate metabolism: 5, 5
- Tryptophan metabolism: 5, 4
- Primary bile acid biosynthesis: 4, 2
- Drug metabolism - cytochrome P450: 4, 3
- Tyrosine metabolism: 4, 4
- beta-Alanine metabolism: 4, 6
- D-Glutamine and D-glutamate metabolism: 4, 4
- Ascorbate and aldarate metabolism: 4, 9
- Fluorobenzoate degradation: 3, 3
- Retinol metabolism: 3, 3
- Benzoate degradation: 3, 7
- Cyanoamino acid metabolism: 3, 24
- Lipoic acid metabolism: 3, 5
- D-Alanine metabolism: 3, 8
- fatty acid beta-oxidation II (peroxisome): 3, 3
- Aminobenzoate degradation: 3, 3
- Steroid hormone biosynthesis: 3, 3
- Monoterpenoid biosynthesis: 3, 1
- Naphthalene degradation: 2, 2
- Phenylpropanoid biosynthesis: 2, 23
- molybdenum cofactor biosynthesis: 2, 3
- Carbon fixation in photosynthetic organisms: 2, 4
- Butirosin and neomycin biosynthesis: 2, 4
- Styrene degradation: 2, 2
- Biosynthesis of ansamycins: 2, 4
- Sulfur metabolism: 2, 2
- Arachidonic acid metabolism: 2, 1
- capsaicin biosynthesis: 2, 0
- lactose degradation II: 1, 25
- Glycosphingolipid biosynthesis - ganglio series: 1, 12
- Kdo transfer to lipid IVA III (Chlamydia): 1, 2
- cyanate degradation: 1, 2
- enterobacterial common antigen biosynthesis: 1, 6
- superpathway of seleno-compound metabolism: 1, 4
- unsaturated, even numbered fatty acid beta-oxidation: 1, 1
- superpathway of (Kdo)2-lipid A biosynthesis: 1, 1
- Ether lipid metabolism: 1, 2
- Polyketide sugar unit biosynthesis: 1, 1
- N-Glycan biosynthesis: 1, 3
- Lysine degradation: 1, 1
- beta-alanine biosynthesis II: 1, 2
- Caprolactam degradation: 1, 4
- Biosynthesis of unsaturated fatty acids: 1, 4
- pyruvate fermentation to acetate and lactate I: 1, 1
- superpathway of cytosolic glycolysis (plants), pyruvate dehydrogenase and TCA cycle: 1, 1
- Flavone and flavonol biosynthesis: 1, 2
- Xylene degradation: 1, 1
- Limonene and pinene degradation: 1, 1
- Biosynthesis of type II polyketide products: 1, 1
- Phosphonate and phosphinate metabolism: 1, 1
- Carbon fixation pathways in prokaryotes: 1, 1
- nylon-6 oligomer degradation: 1, 1
- Penicillin and cephalosporin biosynthesis: 1, 2
- L-methionine biosynthesis IV (archaea): 1, 0
- superpathway of phospholipid biosynthesis I (bacteria): 1, 0
- L-lysine biosynthesis I: 1, 0
- iron reduction and absorption: 1, 0
- assimilatory sulfate reduction II: 1, 0
- 1,3-propanediol biosynthesis (engineered): 1, 0

Biomass reaction Biomass Reaction: 0.4 Protein biosynthesis + 0.15 RNA transcription + 0.05 DNA replication + 0.05 Lipid + 0.2 Cofactor Pool + 20 H2O + 20 ATP => Biomass + 20 ADP + 20 Phosphate